# Cardiolipin Biosynthesis CL(18:2(9Z,12Z)/16:1(9Z)/18:0/22:5(7Z,10Z,13Z,16Z,19Z)) (SMP0656972)

Organism: Rattus norvegicus
Category: Metabolite Pathway / Metabolic
Propagated by homology from SMP0217071

## Description
Cardiolipin (CL) is an important component of the inner mitochondrial membrane where it constitutes about 20% of the total lipid composition. It is essential for the optimal function of numerous enzymes that are involved in mitochondrial energy metabolism (Wikipedia). Cardiolipin biosynthesis occurs mainly in the mitochondria, but there also exists an alternative synthesis route for CDP-diacylglycerol that takes place in the endoplasmic reticulum. This second route may supplement this pathway. All membrane-localized enzymes are coloured dark green in the image. First, dihydroxyacetone phosphate (or glycerone phosphate) from glycolysis is used by the cytosolic enzyme glycerol-3-phosphate dehydrogenase [NAD(+)] to synthesize sn-glycerol 3-phosphate. Second, the mitochondrial outer membrane enzyme glycerol-3-phosphate acyltransferase esterifies an acyl-group to the sn-1 position of sn-glycerol 3-phosphate to form 1-acyl-sn-glycerol 3-phosphate (lysophosphatidic acid or LPA). Third, the enzyme 1-acyl-sn-glycerol-3-phosphate acyltransferase converts LPA into phosphatidic acid (PA or 1,2-diacyl-sn-glycerol 3-phosphate) by esterifying an acyl-group to the sn-2 position of the glycerol backbone. PA is then transferred to the inner mitochondrial membrane to continue cardiolipin synthesis. Fourth, magnesium-dependent phosphatidate cytidylyltransferase catalyzes the conversion of PA into CDP-diacylglycerol. Fifth, CDP-diacylglycerol--glycerol-3-phosphate 3-phosphatidyltransferase synthesizes phosphatidylglycerophosphate (PGP). Sixth, phosphatidylglycerophosphatase and protein-tyrosine phosphatase dephosphorylates PGP to form phosphatidylglycerol (PG). Last, cardiolipin synthase catalyzes the synthesis of cardiolipin by transferring a phosphatidyl group from a second CDP-diacylglycerol to PG. It requires a divalent metal cation cofactor.

## References
PMID 15057822, PMID 22673903, PMID 15489334, PMID 15632090